Biosynthesis of cofactors - Azoarcus olearius DQS-4 (part 2 of 2)
KEGG pathway aoa01240
Organism: Azoarcus olearius DQS-4 (Prokaryotes > Bacteria > Betaproteobacteria > Azoarcus)
Genes are placed on KEGG's reference pathway by orthology. The organism may not use every step.

Glutathione biosynthesis, glutamate => glutathione (module M00118, complete in this genome)
Step 1: L-Glutamate => gamma-L-Glutamyl-L-cysteine. ATP + L-Glutamate + L-Cysteine <=> ADP + Orthophosphate + gamma-L-Glutamyl-L-cysteine (R00894, EC 6.3.2.2). Catalysed by glutamate---cysteine ligase: dqs_3907.
Step 2: gamma-L-Glutamyl-L-cysteine => Glutathione. ATP + gamma-L-Glutamyl-L-cysteine + Glycine <=> ADP + Orthophosphate + Glutathione (R00497, EC 6.3.2.3). Catalysed by glutathione synthase: dqs_3906.

Cobalamin biosynthesis, anaerobic, uroporphyrinogen III => sirohydrochlorin => cobyrinate a,c-diamide (module M00924, partly present)
Step 1: Uroporphyrinogen III => Precorrin 2. 2 S-Adenosyl-L-methionine + Uroporphyrinogen III <=> 2 S-Adenosyl-L-homocysteine + Precorrin 2 (R03194, EC 2.1.1.107). Catalysed by uroporphyrin-III C-methyltransferase: dqs_1019, dqs_3694; uroporphyrin-III C-methyltransferase: dqs_1096.
Step 2: Precorrin 2 => Sirohydrochlorin. Reaction R03947. No gene is listed for this step.
Step 3: Sirohydrochlorin => Cobalt-sirohydrochlorin. Sirohydrochlorin + Cobalt ion <=> Cobalt-sirohydrochlorin + 2 H+ (R05807, EC 4.99.1.3). Catalysed by sirohydrochlorin cobaltochelatase: dqs_3516, dqs_3673.
Step 4: Cobalt-sirohydrochlorin => Cobalt-factor III. Cobalt-sirohydrochlorin + S-Adenosyl-L-methionine <=> Cobalt-factor III + S-Adenosyl-L-homocysteine (R05808, EC 2.1.1.151). Catalysed by precorrin-2/cobalt-factor-2 C20-methyltransferase: dqs_3677.
Step 5: Cobalt-factor III => Cobalt-precorrin 4. S-Adenosyl-L-methionine + Cobalt-factor III + Reduced acceptor <=> S-Adenosyl-L-homocysteine + Cobalt-precorrin 4 + Acceptor (R11580, EC 2.1.1.272). Catalysed by precorrin-3B C17-methyltransferase / cobalt-factor III methyltransferase: dqs_3680.
Step 6: Cobalt-precorrin 4 => Cobalt-precorrin 5A. Cobalt-precorrin 4 + S-Adenosyl-L-methionine <=> Cobalt-precorrin 5A + S-Adenosyl-L-homocysteine (R05810, EC 2.1.1.271). Catalysed by precorrin-4/cobalt-precorrin-4 C11-methyltransferase: dqs_3672.
Step 7: Cobalt-precorrin 5A => Cobalt-precorrin 5B. Cobalt-precorrin 5A + H2O <=> Cobalt-precorrin 5B + Acetaldehyde (R07772, EC 3.7.1.12). Catalysed by cobalt-precorrin 5A hydrolase: dqs_3678, dqs_3679.
Step 8: Cobalt-precorrin 5B => Cobalt-precorrin 6. Cobalt-precorrin 5B + S-Adenosyl-L-methionine <=> Cobalt-precorrin 6 + S-Adenosyl-L-homocysteine (R07773, EC 2.1.1.195). Catalysed by cobalt-precorrin-5B (C1)-methyltransferase: dqs_3675.
Step 9: Cobalt-precorrin 6 => Cobalt-dihydro-precorrin 6. Reaction R05812. No gene is listed for this step.
Step 10: Cobalt-dihydro-precorrin 6 => Cobalt-precorrin 7. Cobalt-dihydro-precorrin 6 + S-Adenosyl-L-methionine <=> Cobalt-precorrin 7 + S-Adenosyl-L-homocysteine + CO2 (R07774, EC 2.1.1.196). Catalysed by precorrin-6B C5,15-methyltransferase / cobalt-precorrin-6B C5,C15-methyltransferase: dqs_3676.
Step 11: Cobalt-precorrin 7 => Cobalt-precorrin 8. Cobalt-precorrin 7 + S-Adenosyl-L-methionine <=> Cobalt-precorrin 8 + S-Adenosyl-L-homocysteine (R07775, EC 2.1.1.289). Catalysed by precorrin-6B C5,15-methyltransferase / cobalt-precorrin-6B C5,C15-methyltransferase: dqs_3676.
Step 12: Cobalt-precorrin 8 <=> Cobyrinate (R05814, EC 5.4.99.60). Catalysed by precorrin-8X/cobalt-precorrin-8 methylmutase: dqs_3674.
Step 13: Cobyrinate => Cob(II)yrinate a,c diamide. Cobyrinate + 2 L-Glutamine + 2 ATP + 2 H2O <=> Cob(II)yrinate a,c diamide + 2 L-Glutamate + 2 ADP + 2 Orthophosphate (R05815, EC 6.3.5.11). Catalysed by cobyrinic acid a,c-diamide synthase: dqs_3693.

Riboflavin biosynthesis, plants and bacteria, GTP => riboflavin/FMN/FAD (module M00125, partly present)
Step 1: GTP => 2,5-Diamino-6-(5-phospho-D-ribosylamino)pyrimidin-4(3H)-one. GTP + 4 H2O <=> Formate + 2,5-Diamino-6-(5-phospho-D-ribosylamino)pyrimidin-4(3H)-one + 2 Orthophosphate (R00425, EC 3.5.4.25). Catalysed by 3,4-dihydroxy 2-butanone 4-phosphate synthase / GTP cyclohydrolase II: dqs_0332.
Step 2: 2,5-Diamino-6-(5-phospho-D-ribosylamino)pyrimidin-4(3H)-one => 5-Amino-6-(5'-phosphoribosylamino)uracil. 2,5-Diamino-6-(5-phospho-D-ribosylamino)pyrimidin-4(3H)-one + H2O <=> 5-Amino-6-(5'-phosphoribosylamino)uracil + Ammonia (R03459, EC 3.5.4.26). Catalysed by diaminohydroxyphosphoribosylaminopyrimidine deaminase / 5-amino-6-(5-phosphoribosylamino)uracil reductase: dqs_2942.
Step 3: 5-Amino-6-(5'-phosphoribosylamino)uracil => 5-Amino-6-(5'-phospho-D-ribitylamino)uracil. 5-Amino-6-(5'-phospho-D-ribitylamino)uracil + NADP+ <=> 5-Amino-6-(5'-phosphoribosylamino)uracil + NADPH + H+ (R03458, EC 1.1.1.193). Catalysed by diaminohydroxyphosphoribosylaminopyrimidine deaminase / 5-amino-6-(5-phosphoribosylamino)uracil reductase: dqs_2942.
Step 4: 5-Amino-6-(5'-phospho-D-ribitylamino)uracil => 5-Amino-6-(1-D-ribitylamino)uracil. Reaction R07280. No gene is listed for this step.
Step 5: New starting compound: D-Ribulose 5-phosphate => L-3,4-Dihydroxybutan-2-one 4-phosphate. D-Ribulose 5-phosphate <=> L-3,4-Dihydroxybutan-2-one 4-phosphate + Formate (R07281, EC 4.1.99.12). Catalysed by 3,4-dihydroxy 2-butanone 4-phosphate synthase / GTP cyclohydrolase II: dqs_0332.
Step 6: 5-Amino-6-(1-D-ribitylamino)uracil + L-3,4-Dihydroxybutan-2-one 4-phosphate => 6,7-Dimethyl-8-(D-ribityl)lumazine. 5-Amino-6-(1-D-ribitylamino)uracil + L-3,4-Dihydroxybutan-2-one 4-phosphate <=> 6,7-Dimethyl-8-(D-ribityl)lumazine + 2 H2O + Orthophosphate (R04457, EC 2.5.1.78). Catalysed by 6,7-dimethyl-8-ribityllumazine synthase: dqs_0331.
Step 7: 6,7-Dimethyl-8-(D-ribityl)lumazine => Riboflavin. 2 6,7-Dimethyl-8-(D-ribityl)lumazine <=> Riboflavin + 5-Amino-6-(1-D-ribitylamino)uracil (R00066, EC 2.5.1.9). Catalysed by riboflavin synthase: dqs_0333.
Step 8: Riboflavin => FMN. ATP + Riboflavin <=> ADP + FMN (R00549, EC 2.7.1.26). Catalysed by riboflavin kinase / FMN adenylyltransferase: dqs_1321.
Step 9: FMN => FAD. ATP + FMN <=> Diphosphate + FAD (R00161, EC 2.7.7.2). Catalysed by riboflavin kinase / FMN adenylyltransferase: dqs_1321.

Cobalamin biosynthesis, aerobic, uroporphyrinogen III => precorrin 2 => cobyrinate a,c-diamide (module M00925, partly present)
Step 1: Uroporphyrinogen III => Precorrin 2. Reaction R03194 (dqs_1019, dqs_3694, dqs_1096), as in step 1 of module M00924.
Step 2: Precorrin 2 => Precorrin 3A. S-Adenosyl-L-methionine + Precorrin 2 <=> S-Adenosyl-L-homocysteine + Precorrin 3A + H+ (R03948, EC 2.1.1.130). Catalysed by precorrin-2/cobalt-factor-2 C20-methyltransferase: dqs_3677.
Step 3: Precorrin 3A => Precorrin 3B. Reaction R05217. No gene is listed for this step.
Step 4: Precorrin 3B => Precorrin 4. S-Adenosyl-L-methionine + Precorrin 3B <=> S-Adenosyl-L-homocysteine + Precorrin 4 (R05180, EC 2.1.1.131). Catalysed by precorrin-3B C17-methyltransferase / cobalt-factor III methyltransferase: dqs_3680.
Step 5: Precorrin 4 => Precorrin 5. S-Adenosyl-L-methionine + Precorrin 4 <=> S-Adenosyl-L-homocysteine + Precorrin 5 (R05181, EC 2.1.1.133). Catalysed by precorrin-4/cobalt-precorrin-4 C11-methyltransferase: dqs_3672.
Step 6: Precorrin 5 => Precorrin 6X. Reaction R05219. No gene is listed for this step.
Step 7: Precorrin 6X => Precorrin 6Y. Reaction R05150. No gene is listed for this step.
Step 8: Precorrin 6Y => Precorrin 8X. 2 S-Adenosyl-L-methionine + Precorrin 6Y <=> 2 S-Adenosyl-L-homocysteine + Precorrin 8X + CO2 (R05149, EC 2.1.1.132). Catalysed by precorrin-6B C5,15-methyltransferase / cobalt-precorrin-6B C5,C15-methyltransferase: dqs_3676.
Step 9: Precorrin 8X <=> Hydrogenobyrinate (R05177, EC 5.4.99.61). Catalysed by precorrin-8X/cobalt-precorrin-8 methylmutase: dqs_3674.
Step 10: Hydrogenobyrinate => Hydrogenobyrinate a,c diamide. Hydrogenobyrinate + 2 L-Glutamine + 2 ATP + 2 H2O <=> Hydrogenobyrinate a,c diamide + 2 Orthophosphate + 2 L-Glutamate + 2 ADP (R05224, EC 6.3.5.9). Catalysed by cobyrinic acid a,c-diamide synthase: dqs_3693.
Step 11: Hydrogenobyrinate a,c diamide => Cob(II)yrinate a,c diamide. Hydrogenobyrinate a,c diamide + Cobalt ion + ATP + H2O <=> Cob(II)yrinate a,c diamide + Orthophosphate + ADP + H+ (R05227, EC 6.6.1.2). Catalysed by cobaltochelatase CobN: dqs_2786.

De novo pyrimidine biosynthesis, glutamine (+ PRPP) => UMP (module M00051, partly present)
Step 1: L-Glutamine => Carbamoyl phosphate. 2 ATP + L-Glutamine + HCO3- + H2O <=> 2 ADP + Orthophosphate + L-Glutamate + Carbamoyl phosphate (R00575, EC 6.3.5.5). Catalysed by carbamoyl-phosphate synthase large subunit: dqs_1505; carbamoyl-phosphate synthase small subunit: dqs_1504.
Step 2: Carbamoyl phosphate => N-Carbamoyl-L-aspartate. Carbamoyl phosphate + L-Aspartate <=> Orthophosphate + N-Carbamoyl-L-aspartate (R01397, EC 2.1.3.2). Catalysed by aspartate carbamoyltransferase catalytic subunit: dqs_3605.
Step 3: N-Carbamoyl-L-aspartate => (S)-Dihydroorotate. (S)-Dihydroorotate + H2O <=> N-Carbamoyl-L-aspartate (R01993, EC 3.5.2.3). Catalysed by dihydroorotase: dqs_0944, dqs_3606.
Step 4: (S)-Dihydroorotate => Orotate. (S)-Dihydroorotate + Quinone <=> Orotate + Hydroquinone (R01868, EC 1.3.5.2). Catalysed by dihydroorotate dehydrogenase: dqs_2343.
Step 5: Orotate + 5-Phospho-alpha-D-ribose 1-diphosphate => Orotidine 5'-phosphate. Orotidine 5'-phosphate + Diphosphate <=> Orotate + 5-Phospho-alpha-D-ribose 1-diphosphate (R01870, EC 2.4.2.10). Catalysed by orotate phosphoribosyltransferase: dqs_3808.
Step 6: Orotidine 5'-phosphate => UMP. Orotidine 5'-phosphate <=> UMP + CO2 (R00965, EC 4.1.1.23). Catalysed by orotidine-5'-phosphate decarboxylase: dqs_3804.

Thiamine biosynthesis, prokaryotes, AIR (+ DXP/tyrosine) => TMP/TPP (module M00127, partly present)
Step 1: Sulfur-carrier protein => Adenylyl-[sulfur-carrier protein]. Reaction R07459. No gene is listed for this step.
Step 2: Adenylyl-[sulfur-carrier protein] => Thiocarboxy-[sulfur-carrier protein]. Reaction R07461. No gene is listed for this step.
Step 3: New starting compound: L-Tyrosine => Iminoglycine. Reaction R10246. No gene is listed for this step.
Step 4: 1-Deoxy-D-xylulose 5-phosphate + Iminoglycine + Thiocarboxy-[sulfur-carrier protein] => 2-[(2R,5Z)-2-Carboxy-4-methylthiazol-5(2H)-ylidene]ethyl phosphate. 1-Deoxy-D-xylulose 5-phosphate + Iminoglycine + Thiocarboxy-[sulfur-carrier protein] <=> 2-[(2R,5Z)-2-Carboxy-4-methylthiazol-5(2H)-ylidene]ethyl phosphate + Sulfur-carrier protein + 2 H2O (R10247, EC 2.8.1.10). Catalysed by thiazole synthase: dqs_4112.
Step 5: 2-[(2R,5Z)-2-Carboxy-4-methylthiazol-5(2H)-ylidene]ethyl phosphate => 2-(2-Carboxy-4-methylthiazol-5-yl)ethyl phosphate. Reaction R09977. No gene is listed for this step.
Step 6: New starting compound: Aminoimidazole ribotide => 4-Amino-2-methyl-5-(phosphooxymethyl)pyrimidine. Aminoimidazole ribotide + S-Adenosyl-L-methionine <=> 4-Amino-2-methyl-5-(phosphooxymethyl)pyrimidine + 5'-Deoxyadenosine + L-Methionine + Formate + CO (R03472, EC 4.1.99.17). Catalysed by phosphomethylpyrimidine synthase: dqs_0911.
Step 7: 4-Amino-2-methyl-5-(phosphooxymethyl)pyrimidine => 4-Amino-5-hydroxymethyl-2-methylpyrimidine diphosphate. ATP + 4-Amino-2-methyl-5-(phosphooxymethyl)pyrimidine <=> ADP + 4-Amino-5-hydroxymethyl-2-methylpyrimidine diphosphate (R04509, EC 2.7.4.7). Catalysed by hydroxymethylpyrimidine/phosphomethylpyrimidine kinase: dqs_0912, dqs_3594.
Step 8: 4-Amino-5-hydroxymethyl-2-methylpyrimidine diphosphate + 2-(2-Carboxy-4-methylthiazol-5-yl)ethyl phosphate => Thiamin monophosphate. 4-Amino-5-hydroxymethyl-2-methylpyrimidine diphosphate + 2-(2-Carboxy-4-methylthiazol-5-yl)ethyl phosphate <=> Thiamin monophosphate + Diphosphate + CO2 (R10712, EC 2.5.1.3). Catalysed by thiamine-phosphate pyrophosphorylase: dqs_3593.
Step 9: Thiamin monophosphate => Thiamin diphosphate. ATP + Thiamin monophosphate <=> ADP + Thiamin diphosphate (R00617, EC 2.7.4.16). Catalysed by thiamine-monophosphate kinase: dqs_0520.

Pyridoxal phosphate biosynthesis, erythrose-4P => pyridoxal-P (module M00124, partly present)
Step 1: D-Erythrose 4-phosphate <=> 4-Phospho-D-erythronate. D-Erythrose 4-phosphate + NAD+ + H2O <=> 4-Phospho-D-erythronate + NADH + H+ (R01825, EC 1.2.1.72). Catalysed by D-erythrose 4-phosphate dehydrogenase: dqs_2562.
Step 2: 4-Phospho-D-erythronate <=> 2-Oxo-3-hydroxy-4-phosphobutanoate. Reaction R04210. No gene is listed for this step.
Step 3: 2-Oxo-3-hydroxy-4-phosphobutanoate <=> O-Phospho-4-hydroxy-L-threonine. O-Phospho-4-hydroxy-L-threonine + 2-Oxoglutarate <=> 2-Oxo-3-hydroxy-4-phosphobutanoate + L-Glutamate (R05085, EC 2.6.1.52). Catalysed by phosphoserine aminotransferase: dqs_1175.
Step 4: O-Phospho-4-hydroxy-L-threonine => 2-Amino-3-oxo-4-phosphonooxybutyrate. O-Phospho-4-hydroxy-L-threonine + NAD+ <=> 2-Amino-3-oxo-4-phosphonooxybutyrate + NADH + H+ (R05681, EC 1.1.1.262). Catalysed by 4-hydroxythreonine-4-phosphate dehydrogenase: dqs_3025.
Step 5: 2-Amino-3-oxo-4-phosphonooxybutyrate => 3-Amino-2-oxopropyl phosphate. 2-Amino-3-oxo-4-phosphonooxybutyrate <=> 3-Amino-2-oxopropyl phosphate + CO2 (R07406, EC 1.1.1.262). Catalysed by 4-hydroxythreonine-4-phosphate dehydrogenase: dqs_3025.
Step 6: 3-Amino-2-oxopropyl phosphate => Pyridoxine phosphate. 3-Amino-2-oxopropyl phosphate + 1-Deoxy-D-xylulose 5-phosphate <=> Pyridoxine phosphate + Orthophosphate + 2 H2O (R05838, EC 2.6.99.2). Catalysed by pyridoxine 5-phosphate synthase: dqs_1770.
Step 7: Pyridoxine phosphate => Pyridoxal phosphate. Reaction R00278. No gene is listed for this step.

Pantothenate biosynthesis, valine/L-aspartate => pantothenate (module M00119, partly present)
Step 1: L-Valine <=> 3-Methyl-2-oxobutanoic acid. L-Valine + 2-Oxoglutarate <=> 3-Methyl-2-oxobutanoic acid + L-Glutamate (R01214, EC 2.6.1.42). Catalysed by branched-chain amino acid aminotransferase: dqs_0142, dqs_2910.
Step 2: 3-Methyl-2-oxobutanoic acid => 2-Dehydropantoate. 5,10-Methylenetetrahydrofolate + 3-Methyl-2-oxobutanoic acid + H2O <=> Tetrahydrofolate + 2-Dehydropantoate (R01226, EC 2.1.2.11). Catalysed by 3-methyl-2-oxobutanoate hydroxymethyltransferase: dqs_3276.
Step 3: 2-Dehydropantoate => (R)-Pantoate. (R)-Pantoate + NADP+ <=> 2-Dehydropantoate + NADPH + H+ (R02472, EC 1.1.1.169). Catalysed by 2-dehydropantoate 2-reductase: dqs_0206, dqs_2149, dqs_2516, dqs_2615, dqs_2768.
Step 4: New starting compound: L-Aspartate => beta-Alanine. Reaction R00489. No gene is listed for this step.
Step 5: (R)-Pantoate + beta-Alanine => Pantothenate. ATP + (R)-Pantoate + beta-Alanine <=> AMP + Diphosphate + Pantothenate (R02473, EC 6.3.2.1). Catalysed by pantoate--beta-alanine ligase: dqs_3277.

C1-unit interconversion, prokaryotes (module M00140, partly present)
Step 1: Tetrahydrofolate => 5,10-Methylenetetrahydrofolate. 5,10-Methylenetetrahydrofolate + Glycine + H2O <=> Tetrahydrofolate + L-Serine (R00945, EC 2.1.2.1). Catalysed by glycine hydroxymethyltransferase: dqs_2940.
Step 2: 5,10-Methylenetetrahydrofolate <=> 5,10-Methenyltetrahydrofolate. 5,10-Methylenetetrahydrofolate + NADP+ <=> 5,10-Methenyltetrahydrofolate + NADPH (R01220, EC 1.5.1.5). Catalysed by methylenetetrahydrofolate dehydrogenase (NADP+) / methenyltetrahydrofolate cyclohydrolase: dqs_1499.
Step 3: 5,10-Methenyltetrahydrofolate <=> 10-Formyltetrahydrofolate. 5,10-Methenyltetrahydrofolate + H2O <=> 10-Formyltetrahydrofolate + H+ (R01655, EC 3.5.4.9). Catalysed by methylenetetrahydrofolate dehydrogenase (NADP+) / methenyltetrahydrofolate cyclohydrolase: dqs_1499.
Step 4: 10-Formyltetrahydrofolate => Tetrahydrofolate. Reaction R00943. No gene is listed for this step.

Further reactions
  1,4-Dihydroxy-2-naphthoate + all-trans-Polyprenyl diphosphate => Demethylmenaquinol. all-trans-Polyprenyl diphosphate + 1,4-Dihydroxy-2-naphthoate <=> Demethylmenaquinol + Diphosphate + CO2 (R10757, EC 2.5.1.74). Catalysed by 1,4-dihydroxy-2-naphthoate polyprenyltransferase: dqs_3756.
  Demethylmenaquinol => Menaquinol. Demethylmenaquinol + S-Adenosyl-L-methionine <=> Menaquinol + S-Adenosyl-L-homocysteine (R09736, EC 2.1.1.163). Catalysed by demethylmenaquinone methyltransferase / 2-methoxy-6-polyprenyl-1,4-benzoquinol methylase: dqs_0171, dqs_4092.
  Coproporphyrin III => Fe-coproporphyrin III. Fe-coproporphyrin III + 2 H+ <=> Coproporphyrin III + Fe2+ (R11329, EC 4.99.1.9). Catalysed by protoporphyrin/coproporphyrin ferrochelatase: dqs_2743.
  D-Mannose 1-phosphate => GDP-mannose. GTP + D-Mannose 1-phosphate <=> Diphosphate + GDP-mannose (R00885, EC 2.7.7.13). Catalysed by mannose-1-phosphate guanylyltransferase: dqs_2364.
  D-Glucose 1-phosphate => UDP-glucose. UTP + D-Glucose 1-phosphate <=> Diphosphate + UDP-glucose (R00289, EC 2.7.7.9). Catalysed by UTP--glucose-1-phosphate uridylyltransferase: dqs_2155; UTP---glucose-1-phosphate uridylyltransferase: dqs_2364.
  UDP-glucose => UDP-glucuronate. UDP-glucose + H2O + 2 NAD+ <=> UDP-glucuronate + 2 NADH + 2 H+ (R00286, EC 1.1.1.22). Catalysed by UDPglucose 6-dehydrogenase: dqs_1184, dqs_2365.
  L-Gulonate => L-Gulono-1,4-lactone. L-Gulono-1,4-lactone + H2O <=> L-Gulonate (R02933, EC 3.1.1.17). Catalysed by gluconolactonase: dqs_2471.
  Thiamin monophosphate => Thiamine. Thiamin monophosphate + H2O <=> Thiamine + Orthophosphate (R02135, EC 3.1.3.1). Catalysed by alkaline phosphatase: dqs_3999.
  3-Aminopropanal => beta-Alanine. 3-Aminopropanal + NAD+ + H2O <=> beta-Alanine + NADH + H+ (R00904, EC 1.2.1.3). Catalysed by aldehyde dehydrogenase (NAD+): dqs_0229, dqs_2991.
  8-Amino-7-(carboxyamino)nonanoate => Dethiobiotin. 8-Amino-7-(carboxyamino)nonanoate + ATP <=> Dethiobiotin + ADP + Orthophosphate (R12934, EC 6.3.3.3). Catalysed by dethiobiotin synthetase: dqs_2047.
  Chorismate => 4-Amino-4-deoxychorismate. Chorismate + L-Glutamine <=> 4-Amino-4-deoxychorismate + L-Glutamate (R01716, EC 2.6.1.85). Catalysed by para-aminobenzoate synthetase / 4-amino-4-deoxychorismate lyase: dqs_0212.
  4-Amino-4-deoxychorismate => 4-Aminobenzoate. 4-Amino-4-deoxychorismate <=> 4-Aminobenzoate + Pyruvate (R05553, EC 4.1.3.38). Catalysed by para-aminobenzoate synthetase / 4-amino-4-deoxychorismate lyase: dqs_0212.
  Phylloquinone => Phylloquinol. Phylloquinone + NADH + H+ <=> Phylloquinol + NAD+ (R03816, EC 1.6.5.2). Catalysed by NAD(P)H dehydrogenase (quinone): dqs_1600, dqs_1706; NAD(P)H dehydrogenase (quinone): dqs_3103, dqs_3296, dqs_3659.
  Heme => Heme O. Heme + H2O + trans,trans-Farnesyl diphosphate <=> Heme O + Diphosphate (R07411, EC 2.5.1.141). Catalysed by heme o synthase: dqs_3432.
  Heme O => Heme A. Heme O + H2O + 2 Acceptor <=> Heme A + 2 Reduced acceptor (R07412, EC 1.17.99.9). Catalysed by heme a synthase: dqs_3433.
  GTP => 7,8-Dihydroneopterin 3'-triphosphate. GTP + H2O <=> 7,8-Dihydroneopterin 3'-triphosphate + Formate (R00424, EC 3.5.4.16). Catalysed by GTP cyclohydrolase IA: dqs_2265; GTP cyclohydrolase IB: dqs_1312.
  7,8-Dihydroneopterin 3'-triphosphate => 6-Pyruvoyltetrahydropterin. 7,8-Dihydroneopterin 3'-triphosphate <=> 6-Pyruvoyltetrahydropterin + Triphosphate (R04286, EC 4.2.3.12). Catalysed by 6-pyruvoyltetrahydropterin/6-carboxytetrahydropterin synthase: dqs_3250.
  4-Methyl-5-(2-phosphooxyethyl)thiazole + 4-Amino-5-hydroxymethyl-2-methylpyrimidine diphosphate => Thiamin monophosphate. 4-Amino-5-hydroxymethyl-2-methylpyrimidine diphosphate + 4-Methyl-5-(2-phosphooxyethyl)thiazole <=> Diphosphate + Thiamin monophosphate (R03223, EC 2.5.1.3). Catalysed by thiamine-phosphate pyrophosphorylase: dqs_3593.
  Menaquinone => Menaquinol. Menaquinone + H+ + NADH <=> Menaquinol + NAD+ (R02964, EC 1.6.5.2). Catalysed by NAD(P)H dehydrogenase (quinone): dqs_1600, dqs_1706; NAD(P)H dehydrogenase (quinone): dqs_3103, dqs_3296, dqs_3659.
  NAD+ => NADP+. ATP + NAD+ <=> ADP + NADP+ (R00104, EC 2.7.1.23). Catalysed by NAD+ kinase: dqs_2741.
  Dihydrofolate <=> Folate. Dihydrofolate + NAD+ <=> Folate + NADH + H+ (R02235, EC 1.5.1.3). Catalysed by dihydrofolate reductase: dqs_3335.
  Folate => Tetrahydrofolate. Tetrahydrofolate + 2 NAD+ <=> Folate + 2 NADH + 2 H+ (R00937, EC 1.5.1.3). Catalysed by dihydrofolate reductase: dqs_3335.
  Tetrahydrofolate <=> THF-L-glutamate. ATP + Tetrahydrofolate + L-Glutamate <=> ADP + Orthophosphate + THF-L-glutamate (R00942, EC 6.3.2.17). Catalysed by dihydrofolate synthase / folylpolyglutamate synthase: dqs_1158.
  Folate => Tetrahydrofolate. Tetrahydrofolate + 2 NADP+ <=> Folate + 2 NADPH + 2 H+ (R00940, EC 1.5.1.3). Catalysed by dihydrofolate reductase: dqs_3335.
  Dihydrofolate <=> Folate. Dihydrofolate + NADP+ <=> Folate + NADPH + H+ (R02236, EC 1.5.1.3). Catalysed by dihydrofolate reductase: dqs_3335.
  UDP-glucuronate <=> UDP-D-galacturonate (R01385, EC 5.1.3.6). Catalysed by UDP-glucuronate 4-epimerase: dqs_0923.
  4-Amino-5-hydroxymethyl-2-methylpyrimidine => 4-Amino-2-methyl-5-(phosphooxymethyl)pyrimidine. ATP + 4-Amino-5-hydroxymethyl-2-methylpyrimidine <=> ADP + 4-Amino-2-methyl-5-(phosphooxymethyl)pyrimidine (R03471, EC 2.7.1.49). Catalysed by hydroxymethylpyrimidine/phosphomethylpyrimidine kinase: dqs_0912, dqs_3594.
  Enzyme N6-(dihydrolipoyl)lysine <=> Enzyme N6-(lipoyl)lysine. Enzyme N6-(dihydrolipoyl)lysine + NAD+ <=> Enzyme N6-(lipoyl)lysine + NADH + H+ (R07618, EC 1.8.1.4). Catalysed by dihydrolipoyl dehydrogenase: dqs_1493, dqs_1680.
  L-Methionine => S-Adenosyl-L-methionine. Orthophosphate + Diphosphate + S-Adenosyl-L-methionine <=> ATP + L-Methionine + H2O (R00177, EC 2.5.1.6). Catalysed by S-adenosylmethionine synthetase: dqs_0658.
  Cob(I)alamin => Cobamide coenzyme. ATP + Cob(I)alamin <=> Triphosphate + Cobamide coenzyme (R01492, EC 2.5.1.17). Catalysed by cob(I)alamin adenosyltransferase: dqs_2916; cob(I)alamin adenosyltransferase: dqs_3695.
  Biopterin => Tetrahydrobiopterin. Tetrahydrobiopterin + 2 NADP+ <=> Biopterin + 2 NADPH + 2 H+ (R01812, EC 1.5.1.33). Catalysed by pteridine reductase: dqs_0497.
  3-(4-Hydroxyphenyl)pyruvate => Homogentisate. 3-(4-Hydroxyphenyl)pyruvate + Oxygen <=> Homogentisate + CO2 (R02521, EC 1.13.11.27). Catalysed by 4-hydroxyphenylpyruvate dioxygenase: dqs_1308.
  L-Cysteine => [Enzyme]-S-sulfanylcysteine. [Enzyme]-cysteine + L-Cysteine <=> [Enzyme]-S-sulfanylcysteine + L-Alanine (R07460, EC 2.8.1.7). Catalysed by cysteine desulfurase: dqs_0562, dqs_2171, dqs_2172.
  Reduced FMN => Dimethylbenzimidazole. Reduced FMN + Oxygen <=> Dimethylbenzimidazole + D-Erythrose 4-phosphate + H2O (R09083, EC 1.13.11.79). Catalysed by 5,6-dimethylbenzimidazole synthase: dqs_3667.
  Octanoic acid => [Lipoyl-carrier protein E2]-N6-octanoyl-L-lysine. ATP + Octanoic acid + Lipoyl-carrier protein E2 <=> [Lipoyl-carrier protein E2]-N6-octanoyl-L-lysine + AMP + Diphosphate (R12429, EC 6.3.1.20). Catalysed by lipoate---protein ligase: dqs_4015.
  Biopterin => 7,8-Dihydrobiopterin. 7,8-Dihydrobiopterin + NADP+ <=> Biopterin + NADPH + H+ (R12644, EC 1.5.1.33). Catalysed by pteridine reductase: dqs_0497.
  7,8-Dihydrobiopterin => Tetrahydrobiopterin. Tetrahydrobiopterin + NADP+ <=> 7,8-Dihydrobiopterin + NADPH + H+ (R11765, EC 1.5.1.3, 1.5.1.33). Catalysed by dihydrofolate reductase: dqs_3335; pteridine reductase: dqs_0497.
  THF-polyglutamate <=> THF-polyglutamate. ATP + THF-polyglutamate(n) + L-Glutamate <=> ADP + Orthophosphate + THF-polyglutamate(n+1) (R04241, EC 6.3.2.17). Catalysed by dihydrofolate synthase / folylpolyglutamate synthase: dqs_1158.

Other genes on the map
  dqs_0384: hypothetical protein [K24843]

Modules complete in this genome
  Tetrahydrofolate biosynthesis, GTP => THF (M00126)
  Adenine ribonucleotide biosynthesis, IMP => ADP,ATP (M00049)
  Pyrimidine ribonucleotide biosynthesis, UMP => UDP/UTP,CDP/CTP (M00052)
  NAD biosynthesis, aspartate => quinolinate => NAD (M00115)
  Ubiquinone biosynthesis, prokaryotes, chorismate (+ polyprenyl-PP) => ubiquinol (M00117)
  Glutathione biosynthesis, glutamate => glutathione (M00118)
  Coenzyme A biosynthesis, pantothenate => CoA (M00120)
  Heme biosynthesis, plants and bacteria, glutamate => heme (M00121)
  Cobalamin biosynthesis, cobyrinate a,c-diamide => cobalamin (M00122)
  Biotin biosynthesis, pimeloyl-ACP/CoA => biotin (M00123)
  Pimeloyl-ACP biosynthesis, BioC-BioH pathway, malonyl-ACP => pimeloyl-ACP (M00572)
  Lipoic acid biosynthesis, plants and bacteria, octanoyl-ACP => dihydrolipoyl-E2/H (M00881)
  Molybdenum cofactor biosynthesis, GTP => molybdenum cofactor (M00880)
  Ubiquinone biosynthesis, O2-independent, prokaryotes, chorismate (+ polyprenyl-PP) => ubiquinol (M00989)
